One subsystem of Model Exported from COBRA Toolbox (emilpaulitz/PCM), a genome-scale metabolic model of an organism or community that the file does not name: 8 reactions and 12 genes.

reaction | equation | compartment | EC | gene rule | PMID
(S)-malate:NAD+ oxidoreductase | NAD+ + Malate <=> NADH + Oxaloacetate + H+, proton | chloroplast | 1.1.1.37 | ATTaz_0_3G43220 | -
dihydrolipoylprotein:NAD+ oxidoreductase | NAD+ + (R)-N6-dihydrolipoyl-L-lysyl-(protein) <=> NADH + H+, proton + (R)-N6-lipoyl-L-lysyl-[protein] | chloroplast | 1.8.1.4 | - | -
5,10-Methylenetetrahydrofolate:glycine hydroxymethyltransferase | H2O, water + Glycine + 5,10-Methylenetetrahydrofolate <=> Serine + 5,6,7,8-Tetrahydrofolate | chloroplast | 2.1.2.1 | ATTaz_0_4G39600 | -
glycerate transporter | Glycerate [chloroplast] <=> D-glycerate [cytosol] + photorespiration exchange constraint [chloroplast] | several | - | - | -
glycolate transporter | Glycolate [chloroplast] <=> Glycolate [cytosol] + photorespiration exchange constraint [chloroplast] | several | - | - | -
GCEA kinase | Adenosine 5-triphosphate + Glycerate => Adenosine 5-diphosphate + H+, proton + 3-Phosphoglycerate | chloroplast | 2.7.1.31 | ATTaz_0_1G71420 | -
RuBisCO | O2, oxygen + Ribulose 1,5-bisphosphate + 3 rubisco carboxylation/oxygenation constraint => 2 H+, proton + 3-Phosphoglycerate + 2-Phosphoglycolate | chloroplast | 4.1.1.39 | ((ATTaz_0_CG10450 or ATTaz_0_CG10660 or ATTaz_0_CG10760 or ATTaz_0_CG10810) and (ATTaz_0_1G58910 or ATTaz_0_5G37880 or ATTaz_0_5G37890 or ATTaz_0_5G37900)) or ((ATTaz_0_CG10450 or ATTaz_0_CG10660 or ATTaz_0_CG10760 or ATTaz_0_CG10810) and (ATTaz_0_1G58910 or ATTaz_0_5G37880 or ATTaz_0_5G37890 or ATTaz_0_5G37900)) or ((ATTaz_0_CG10450 or ATTaz_0_CG10660 or ATTaz_0_CG10760 or ATTaz_0_CG10810) and (ATTaz_0_1G58910 or ATTaz_0_5G37880 or ATTaz_0_5G37890 or ATTaz_0_5G37900)) or ((ATTaz_0_CG10450 or ATTaz_0_CG10660 or ATTaz_0_CG10760 or ATTaz_0_CG10810) and (ATTaz_0_1G58910 or ATTaz_0_5G37880 or ATTaz_0_5G37890 or ATTaz_0_5G37900)) | -
2-phosphoglycolate phosphohydrolase | H2O, water + 2-Phosphoglycolate => Orthophosphate + Glycolate | chloroplast | 3.1.3.18 | ATTaz_0_5G36570 | -

Genes: ATTaz_0_3G43220, ATTaz_0_4G39600, ATTaz_0_5G36570, ATTaz_0_1G71420, ATTaz_0_CG10450, ATTaz_0_CG10660, ATTaz_0_CG10760, ATTaz_0_CG10810, ATTaz_0_1G58910, ATTaz_0_5G37880, ATTaz_0_5G37890, ATTaz_0_5G37900

Subsystem: photorespiration